Metabolic pathways - Leptothrix cholodnii (part 9 of 9)
KEGG pathway lch01100
Organism: Leptothrix cholodnii (Prokaryotes > Bacteria > Betaproteobacteria > Leptothrix)
Genes are placed on KEGG's reference pathway by orthology. The organism may not use every step.

## Further reactions
* Butanoic acid <=> Butanoyl-CoA. Butanoyl-CoA + Acetate <=> Butanoic acid + Acetyl-CoA (R01179, EC 2.8.3.8). Catalysed by acetate CoA/acetoacetate CoA-transferase alpha subunit: Lcho_2490; acetate CoA/acetoacetate CoA-transferase beta subunit: Lcho_2491.
* Pyridoxal <=> Pyridoxamine. Pyridoxamine + H2O + Oxygen <=> Pyridoxal + Ammonia + Hydrogen peroxide (R01710, EC 1.4.3.5). Catalysed by pyridoxamine 5'-phosphate oxidase: Lcho_0262, Lcho_2922.
* Pyridoxal <=> Pyridoxine. Pyridoxine + Oxygen <=> Pyridoxal + Hydrogen peroxide (R01711, EC 1.4.3.5). Catalysed by pyridoxamine 5'-phosphate oxidase: Lcho_0262, Lcho_2922.
* (R)-S-Lactoylglutathione <=> (R)-Lactate. (R)-S-Lactoylglutathione + H2O <=> Glutathione + (R)-Lactate (R01736, EC 3.1.2.6). Catalysed by hydroxyacylglutathione hydrolase: Lcho_1972, Lcho_4053.
* 2-Keto-D-gluconic acid <=> D-Gluconic acid. D-Gluconic acid + NADP+ <=> 2-Keto-D-gluconic acid + NADPH + H+ (R01739, EC 1.1.1.215). Catalysed by glyoxylate/hydroxypyruvate/2-ketogluconate reductase: Lcho_1989.
* O-Acetyl-L-homoserine <=> L-Homoserine. Acetyl-CoA + L-Homoserine <=> CoA + O-Acetyl-L-homoserine (R01776, EC 2.3.1.31). Catalysed by homoserine O-acetyltransferase/O-succinyltransferase: Lcho_0050, Lcho_0321.
* D-Glucosamine <=> D-Glucosamine 6-phosphate. ATP + D-Glucosamine <=> ADP + D-Glucosamine 6-phosphate (R01961, EC 2.7.1.8). Catalysed by glucosamine kinase: Lcho_4217.
* O-Acetyl-L-homoserine <=> L-Homocysteine. O-Acetyl-L-homoserine + Thiosulfate + Thioredoxin + H+ <=> L-Homocysteine + Sulfite + Thioredoxin disulfide + Acetate (R02026). Catalysed by O-acetylhomoserine (thiol)-lyase: Lcho_1522, Lcho_4276.
* Imidazole-4-acetaldehyde <=> Imidazole-4-acetate. Imidazole-4-acetaldehyde + NAD+ + H2O <=> Imidazole-4-acetate + NADH + H+ (R04065, EC 1.2.1.3). Catalysed by aldehyde dehydrogenase (NAD+): Lcho_0928.
* N-Methylhistamine <=> Methylimidazole acetaldehyde. N-Methylhistamine + H2O + Oxygen <=> Methylimidazole acetaldehyde + Ammonia + Hydrogen peroxide (R04674, EC 1.4.3.4). Catalysed by monoamine oxidase: Lcho_1418.
* Nicotinamide-beta-riboside <=> Nicotinamide D-ribonucleotide. Nicotinamide D-ribonucleotide + H2O <=> Nicotinamide-beta-riboside + Orthophosphate (R02323, EC 3.1.3.5). Catalysed by 5'-nucleotidase: Lcho_3013; 5'/3'-nucleotidase: Lcho_1922; 5'-nucleotidase / UDP-sugar diphosphatase: Lcho_3214.
* Nicotinamide D-ribonucleotide <=> NAD+. ATP + Nicotinamide D-ribonucleotide <=> Diphosphate + NAD+ (R00137, EC 2.7.7.18). Catalysed by nicotinate-nucleotide adenylyltransferase: Lcho_1950.
* Nicotinamide D-ribonucleotide <=> Nicotinate D-ribonucleotide. Nicotinamide D-ribonucleotide + H2O <=> Nicotinate D-ribonucleotide + Ammonia (R02322, EC 3.5.1.42). Catalysed by nicotinamide-nucleotide amidase: Lcho_3921.
* L-Rhamnose <=> L-Rhamnulose (R02437, EC 5.3.1.14). Catalysed by L-rhamnose isomerase / sugar isomerase: Lcho_2213.
* 2,4-Diketo-3-deoxy-L-fuconate <=> (S)-Lactate. 2,4-Diketo-3-deoxy-L-fuconate + H2O <=> (S)-Lactate + Pyruvate (R10691, EC 3.7.1.26). Catalysed by 2,4-didehydro-3-deoxy-L-rhamnonate hydrolase: Lcho_2454.
* Deoxyuridine <=> dUMP. dUMP + H2O <=> Deoxyuridine + Orthophosphate (R02102, EC 3.1.3.5). Catalysed by 5'-nucleotidase: Lcho_3013; 5'/3'-nucleotidase: Lcho_1922; 5'-nucleotidase / UDP-sugar diphosphatase: Lcho_3214.
* Deoxyuridine <=> Uracil. Deoxyuridine + Orthophosphate <=> Uracil + 2-Deoxy-D-ribose 1-phosphate (R02484, EC 2.4.2.4). Catalysed by thymidine phosphorylase: Lcho_2497.
* (R)-Lactaldehyde <=> Methylglyoxal. (R)-Lactaldehyde + NAD+ <=> Methylglyoxal + NADH + H+ (R02527, EC 1.1.1.79). Catalysed by glyoxylate/hydroxypyruvate reductase: Lcho_4179.
* (R)-S-Lactoylglutathione <=> Methylglyoxal. (R)-S-Lactoylglutathione <=> Glutathione + Methylglyoxal (R02530, EC 4.4.1.5). Catalysed by lactoylglutathione lyase: Lcho_2692, Lcho_2915.
* beta-D-Fructose 6-phosphate <=> alpha-D-Glucose 6-phosphate. alpha-D-Glucose 6-phosphate <=> beta-D-Fructose 6-phosphate (R02740, EC 5.3.1.9). Catalysed by glucose-6-phosphate isomerase: Lcho_3385.
* 3-Oxoacyl-[acyl-carrier protein] <=> (3R)-3-Hydroxyacyl-[acyl-carrier protein]. (3R)-3-Hydroxyacyl-[acyl-carrier protein] + NADP+ <=> 3-Oxoacyl-[acyl-carrier protein] + NADPH + H+ (R02767, EC 1.1.1.100). Catalysed by 3-oxoacyl-[acyl-carrier protein] reductase: Lcho_0609, Lcho_1226, Lcho_3979.
* (3R)-3-Hydroxyacyl-[acyl-carrier protein] <=> trans-2,3-Dehydroacyl-[acyl-carrier protein]. (3R)-3-Hydroxyacyl-[acyl-carrier protein] <=> trans-2,3-Dehydroacyl-[acyl-carrier protein] + H2O (R10208, EC 4.2.1.59). Catalysed by 3-hydroxyacyl-[acyl-carrier-protein] dehydratase: Lcho_2839.
* UDP-N-acetylmuramoyl-L-alanine <=> UDP-N-acetylmuramoyl-L-alanyl-D-glutamate. ATP + UDP-N-acetylmuramoyl-L-alanine + D-Glutamate <=> ADP + Orthophosphate + UDP-N-acetylmuramoyl-L-alanyl-D-glutamate (R02783, EC 6.3.2.9). Catalysed by UDP-N-acetylmuramoylalanine--D-glutamate ligase: Lcho_0520.
* UDP-N-acetylmuramoyl-L-alanyl-gamma-D-glutamyl-L-lysine <=> UDPMurNAc(oyl-L-Ala-D-gamma-Glu-L-Lys-D-Ala-D-Ala). ATP + UDP-N-acetylmuramoyl-L-alanyl-gamma-D-glutamyl-L-lysine + D-Alanyl-D-alanine <=> ADP + Orthophosphate + UDPMurNAc(oyl-L-Ala-D-gamma-Glu-L-Lys-D-Ala-D-Ala) (R04573, EC 6.3.2.10). Catalysed by UDP-N-acetylmuramoyl-tripeptide--D-alanyl-D-alanine ligase: Lcho_0518.
* UDPMurNAc(oyl-L-Ala-D-gamma-Glu-L-Lys-D-Ala-D-Ala) <=> MurAc(oyl-L-Ala-D-gamma-Glu-L-Lys-D-Ala-D-Ala)-diphospho-undecaprenol. UDPMurNAc(oyl-L-Ala-D-gamma-Glu-L-Lys-D-Ala-D-Ala) + di-trans,poly-cis-Undecaprenyl phosphate <=> UMP + MurAc(oyl-L-Ala-D-gamma-Glu-L-Lys-D-Ala-D-Ala)-diphospho-undecaprenol (R05629, EC 2.7.8.13). Catalysed by phospho-N-acetylmuramoyl-pentapeptide-transferase: Lcho_0519.
* MurAc(oyl-L-Ala-D-gamma-Glu-L-Lys-D-Ala-D-Ala)-diphospho-undecaprenol <=> Undecaprenyl-diphospho-N-acetylmuramoyl-(N-acetylglucosamine)-L-alanyl-gamma-D-glutamyl-L-lysyl-D-alanyl-D-alanine. MurAc(oyl-L-Ala-D-gamma-Glu-L-Lys-D-Ala-D-Ala)-diphospho-undecaprenol + UDP-N-acetyl-alpha-D-glucosamine <=> Undecaprenyl-diphospho-N-acetylmuramoyl-(N-acetylglucosamine)-L-alanyl-gamma-D-glutamyl-L-lysyl-D-alanyl-D-alanine + UDP (R05662, EC 2.4.1.227). Catalysed by UDP-N-acetylglucosamine--N-acetylmuramyl-(pentapeptide) pyrophosphoryl-undecaprenol N-acetylglucosamine transferase: Lcho_0522.
* XTP <=> Xanthosine 5'-phosphate. XTP + H2O <=> Xanthosine 5'-phosphate + Diphosphate (R02720, EC 3.6.1.66). Catalysed by XTP/dITP diphosphohydrolase: Lcho_0704.
* 5-Hydroxyindoleacetaldehyde <=> Serotonin. Serotonin + H2O + Oxygen <=> 5-Hydroxyindoleacetaldehyde + Ammonia + Hydrogen peroxide (R02908, EC 1.4.3.4). Catalysed by monoamine oxidase: Lcho_1418.
* Pantetheine <=> Pantetheine 4'-phosphate. ATP + Pantetheine <=> ADP + Pantetheine 4'-phosphate (R02971, EC 2.7.1.33). Catalysed by type III pantothenate kinase: Lcho_3839.
* Vinylacetyl-CoA <=> Crotonoyl-CoA (R03031, EC 5.3.3.3). Catalysed by 4-hydroxybutyryl-CoA dehydratase / vinylacetyl-CoA-Delta-isomerase: Lcho_2993.
* UDP-N-acetylmuramoyl-L-alanine <=> UDP-N-acetylmuramate. ATP + UDP-N-acetylmuramate + L-Alanine <=> ADP + Orthophosphate + UDP-N-acetylmuramoyl-L-alanine (R03193, EC 6.3.2.8). Catalysed by UDP-N-acetylmuramate--alanine ligase: Lcho_0523.
* 4-Trimethylammoniobutanal <=> 4-Trimethylammoniobutanoate. 4-Trimethylammoniobutanal + NAD+ + H2O <=> 4-Trimethylammoniobutanoate + NADH + H+ (R03283, EC 1.2.1.3). Catalysed by aldehyde dehydrogenase (NAD+): Lcho_0928.
* 2-Carboxy-2,5-dihydro-5-oxofuran-2-acetate <=> 3-Carboxy-cis,cis-muconate (R03307, EC 5.5.1.2). Catalysed by 3-carboxy-cis,cis-muconate cycloisomerase: Lcho_2418.
* 3-Carboxy-cis,cis-muconate <=> 3,4-Dihydroxybenzoate. 3,4-Dihydroxybenzoate + Oxygen <=> 3-Carboxy-cis,cis-muconate (R01631, EC 1.13.11.3). Catalysed by protocatechuate 3,4-dioxygenase, beta subunit: Lcho_0120.
* 2-Carboxy-2,5-dihydro-5-oxofuran-2-acetate <=> 2-Oxo-2,3-dihydrofuran-5-acetate. 2-Carboxy-2,5-dihydro-5-oxofuran-2-acetate <=> 2-Oxo-2,3-dihydrofuran-5-acetate + CO2 (R03470, EC 4.1.1.44). Catalysed by 4-carboxymuconolactone decarboxylase: Lcho_4188.
* 3'-AMP <=> Adenosine. 3'-AMP + H2O <=> Adenosine + Orthophosphate (R01562, EC 3.1.3.6). Catalysed by 5'/3'-nucleotidase: Lcho_1922.
* 3'-UMP <=> Uridine. 3'-UMP + H2O <=> Uridine + Orthophosphate (R01877, EC 3.1.3.6). Catalysed by 5'/3'-nucleotidase: Lcho_1922.
* Carbamate <=> Carbamoyl phosphate. ATP + Carbamate <=> ADP + Carbamoyl phosphate (R01395, EC 6.3.5.5). Catalysed by carbamoyl-phosphate synthase large subunit: Lcho_2822; carbamoyl-phosphate synthase small subunit: Lcho_2823.
* D-Allose 6-phosphate <=> D-Allulose 6-phosphate (R09030, EC 5.3.1.6). Catalysed by ribose 5-phosphate isomerase B: Lcho_0410.
* Hydrogen selenide <=> Selenophosphoric acid. ATP + Hydrogen selenide + H2O <=> AMP + Selenophosphoric acid + Orthophosphate (R03595, EC 2.7.9.3). Catalysed by selenide, water dikinase: Lcho_1727.
* Glutaminyl-tRNA <=> L-Glutamine. ATP + L-Glutamine + tRNA(Gln) <=> AMP + Diphosphate + Glutaminyl-tRNA (R03652, EC 6.1.1.18). Catalysed by glutaminyl-tRNA synthetase: Lcho_1956.
* Aminoacetone <=> Methylglyoxal. Aminoacetone + H2O + Oxygen <=> Methylglyoxal + Ammonia + Hydrogen peroxide (R02529, EC 1.4.3.4). Catalysed by monoamine oxidase: Lcho_1418.
* Phylloquinone <=> Phylloquinol. Phylloquinone + NADH + H+ <=> Phylloquinol + NAD+ (R03816, EC 1.6.5.2). Catalysed by NAD(P)H dehydrogenase (quinone): Lcho_1439.
* Glutaminyl-tRNA <=> L-Glutamyl-tRNA(Gln). Glutaminyl-tRNA + L-Glutamate + Orthophosphate + ADP <=> L-Glutamyl-tRNA(Gln) + L-Glutamine + ATP + H2O (R03905, EC 6.3.5.7). Catalysed by aspartyl-tRNA(Asn)/glutamyl-tRNA(Gln) amidotransferase subunit A: Lcho_2851; aspartyl-tRNA(Asn)/glutamyl-tRNA(Gln) amidotransferase subunit B: Lcho_4047; aspartyl-tRNA(Asn)/glutamyl-tRNA(Gln) amidotransferase subunit C: Lcho_0505.
* 3'-CMP <=> Cytidine. 3'-CMP + H2O <=> Cytidine + Orthophosphate (R02370, EC 3.1.3.6). Catalysed by 5'/3'-nucleotidase: Lcho_1922.
* 3-Hydroxyisovaleryl-CoA <=> 3-Methylcrotonyl-CoA. 3-Hydroxyisovaleryl-CoA <=> 3-Methylcrotonyl-CoA + H2O (R04137, EC 4.2.1.17). Catalysed by enoyl-CoA hydratase: Lcho_0266.
* alpha-D-Galactosyl-(1->4)-beta-D-galactosyl-(1->4)-beta-D-glucosyl-(1<->1)-ceramide <=> Lactosylceramide. alpha-D-Galactosyl-(1->4)-beta-D-galactosyl-(1->4)-beta-D-glucosyl-(1<->1)-ceramide + H2O <=> D-Galactose + Lactosylceramide (R03618, EC 3.2.1.22). Catalysed by alpha-galactosidase: Lcho_3239; alpha-galactosidase: Lcho_3246.
* (2S,3S)-3-Hydroxy-2-methylbutanoyl-CoA <=> 2-Methylbut-2-enoyl-CoA. (2S,3S)-3-Hydroxy-2-methylbutanoyl-CoA <=> 2-Methylbut-2-enoyl-CoA + H2O (R04204, EC 4.2.1.17). Catalysed by enoyl-CoA hydratase: Lcho_0266.
* 2-Methylbut-2-enoyl-CoA <=> (S)-2-Methylbutanoyl-CoA. (S)-2-Methylbutanoyl-CoA + Acceptor <=> 2-Methylbut-2-enoyl-CoA + Reduced acceptor (R03172, EC 1.3.8.1, 1.3.8.7). Catalysed by butyryl-CoA dehydrogenase: Lcho_4207; acyl-CoA dehydrogenase: Lcho_1213.
* 2-Hydroxy-2-hydropyrone-4,6-dicarboxylate <=> 2-Pyrone-4,6-dicarboxylate. 2-Hydroxy-2-hydropyrone-4,6-dicarboxylate + NAD+ <=> 2-Pyrone-4,6-dicarboxylate + NADH + H+ (R04278, EC 1.1.1.312). Catalysed by 2-hydroxy-4-carboxymuconate semialdehyde hemiacetal dehydrogenase: Lcho_3638.
* 2-Pyrone-4,6-dicarboxylate <=> (1E)-4-Oxobut-1-ene-1,2,4-tricarboxylate. 2-Pyrone-4,6-dicarboxylate + H2O <=> (1E)-4-Oxobut-1-ene-1,2,4-tricarboxylate (R04277, EC 3.1.1.57). Catalysed by 2-pyrone-4,6-dicarboxylate lactonase: Lcho_3635.
* 2-Hydroxy-2-hydropyrone-4,6-dicarboxylate <=> 2-Pyrone-4,6-dicarboxylate. 2-Hydroxy-2-hydropyrone-4,6-dicarboxylate + NADP+ <=> 2-Pyrone-4,6-dicarboxylate + NADPH + H+ (R04279, EC 1.1.1.312). Catalysed by 2-hydroxy-4-carboxymuconate semialdehyde hemiacetal dehydrogenase: Lcho_3638.
* 4-Carboxy-4-hydroxy-2-oxoadipate <=> (1E)-4-Oxobut-1-ene-1,2,4-tricarboxylate. 4-Carboxy-4-hydroxy-2-oxoadipate <=> (1E)-4-Oxobut-1-ene-1,2,4-tricarboxylate + H2O (R04478, EC 4.2.1.83). Catalysed by 4-oxalmesaconate hydratase: Lcho_3632.
* 3-(3-Hydroxyphenyl)propanoic acid <=> 3-(2,3-Dihydroxyphenyl)propanoate. 3-(3-Hydroxyphenyl)propanoic acid + Oxygen + NADH + H+ <=> 3-(2,3-Dihydroxyphenyl)propanoate + H2O + NAD+ (R06786, EC 1.14.13.127). Catalysed by 3-(3-hydroxy-phenyl)propionate hydroxylase: Lcho_4300.
* Phenylpropanoate <=> cis-3-(Carboxy-ethyl)-3,5-cyclo-hexadiene-1,2-diol. Phenylpropanoate + Oxygen + NADH + H+ <=> cis-3-(Carboxy-ethyl)-3,5-cyclo-hexadiene-1,2-diol + NAD+ (R06782, EC 1.14.12.19). Catalysed by 3-phenylpropionate/trans-cinnamate dioxygenase ferredoxin reductase component: Lcho_3288; 3-phenylpropionate/trans-cinnamate dioxygenase ferredoxin component: Lcho_2166, Lcho_3303.
* 5-Hydroxyindoleacetaldehyde <=> 5-Hydroxyindoleacetate. 5-Hydroxyindoleacetaldehyde + NAD+ + H2O <=> 5-Hydroxyindoleacetate + H+ + NADH (R04903, EC 1.2.1.3). Catalysed by aldehyde dehydrogenase (NAD+): Lcho_0928.
* 5-Hydroxykynurenamine <=> 4,6-Dihydroxyquinoline. 5-Hydroxykynurenamine + H2O + Oxygen <=> 4,6-Dihydroxyquinoline + Ammonia + Hydrogen peroxide + H2O (R04908, EC 1.4.3.4). Catalysed by monoamine oxidase: Lcho_1418.
* L-Selenocystathionine <=> Selenohomocysteine. L-Selenocystathionine + H2O <=> Selenohomocysteine + Ammonia + Pyruvate (R04941, EC 4.4.1.13). Catalysed by cysteine-S-conjugate beta-lyase: Lcho_2056.
* Selenohomocysteine <=> L-Selenomethionine. Selenohomocysteine + 5-Methyltetrahydropteroyltri-L-glutamate <=> L-Selenomethionine + Tetrahydropteroyltri-L-glutamate (R09365, EC 2.1.1.13). Catalysed by 5-methyltetrahydrofolate--homocysteine methyltransferase: Lcho_3268, Lcho_3270.
* L-Selenomethionine <=> Selenomethionyl-tRNA(Met). ATP + L-Selenomethionine + tRNA(Met) <=> AMP + Diphosphate + Selenomethionyl-tRNA(Met) (R04773, EC 6.1.1.10). Catalysed by methionyl-tRNA synthetase: Lcho_2758.
* Guanosine 3'-phosphate <=> Guanosine. Guanosine 3'-phosphate + H2O <=> Guanosine + Orthophosphate (R02148, EC 3.1.3.6). Catalysed by 5'/3'-nucleotidase: Lcho_1922.
* Ethanol <=> Acetaldehyde. Ethanol + 2 Ferricytochrome c <=> 2 Ferrocytochrome c + Acetaldehyde + 2 H+ (R05198, EC 1.1.2.8). Catalysed by alcohol dehydrogenase (cytochrome c): Lcho_0851, Lcho_1811.
* trans-3-Chloroacrylic acid <=> trans-3-Chloroallyl aldehyde. trans-3-Chloroallyl aldehyde + H2O <=> trans-3-Chloroacrylic acid + 2 H+ (R05237, EC 1.2.1.3). Catalysed by aldehyde dehydrogenase (NAD+): Lcho_0928.
* trans-3-Chloroallyl aldehyde <=> trans-3-Chloro-2-propene-1-ol. trans-3-Chloro-2-propene-1-ol + NAD+ <=> trans-3-Chloroallyl aldehyde + NADH + H+ (R05233, EC 1.1.1.1). Catalysed by S-(hydroxymethyl)glutathione dehydrogenase / alcohol dehydrogenase: Lcho_3255.
* cis-3-Chloroacrylic acid <=> cis-3-Chloroallyl aldehyde. cis-3-Chloroallyl aldehyde + H2O <=> cis-3-Chloroacrylic acid + 2 H+ (R05238, EC 1.2.1.3). Catalysed by aldehyde dehydrogenase (NAD+): Lcho_0928.
* cis-3-Chloroallyl aldehyde <=> cis-3-Chloro-2-propene-1-ol. cis-3-Chloro-2-propene-1-ol + NAD+ <=> cis-3-Chloroallyl aldehyde + NADH + H+ (R05234, EC 1.1.1.1). Catalysed by S-(hydroxymethyl)glutathione dehydrogenase / alcohol dehydrogenase: Lcho_3255.
* Chloroacetic acid <=> Chloroacetaldehyde. Chloroacetaldehyde + NAD+ + H2O <=> Chloroacetic acid + NADH + H+ (R05286, EC 1.2.1.3). Catalysed by aldehyde dehydrogenase (NAD+): Lcho_0928.
* Chloroacetaldehyde <=> 2-Chloroethanol. 2-Chloroethanol + 2 Ferricytochrome c <=> Chloroacetaldehyde + 2 Ferrocytochrome c + 2 H+ (R05285, EC 1.1.2.8). Catalysed by alcohol dehydrogenase (cytochrome c): Lcho_0851, Lcho_1811.
* Chloroacetic acid <=> Glycolate. Chloroacetic acid + H2O <=> Glycolate + Hydrochloric acid (R05287, EC 3.8.1.2, 3.8.1.3). Catalysed by 2-haloacid dehalogenase: Lcho_4165; haloacetate dehalogenase: Lcho_3194.
* Adipyl-CoA <=> 5-Carboxy-2-pentenoyl-CoA. Adipyl-CoA + FAD <=> 5-Carboxy-2-pentenoyl-CoA + FADH2 (R06943, EC 1.3.99.-). Catalysed by acyl-CoA dehydrogenase: Lcho_0847, Lcho_1191.
* 2-Chloromaleylacetate <=> 2-Maleylacetate. 2-Chloromaleylacetate + NADH <=> 2-Maleylacetate + NAD+ + Cl- (R05355, EC 1.3.1.32). Catalysed by maleylacetate reductase: Lcho_0837.
* Fluorene <=> Fluoren-9-ol. Fluorene + Oxygen + NADH + H+ <=> Fluoren-9-ol + NAD+ + H2O (R05422, EC 1.14.12.12, 1.14.12.-). Catalysed by naphthalene 1,2-dioxygenase ferredoxin component: Lcho_0795; naphthalene 1,2-dioxygenase ferredoxin reductase component: Lcho_0800.
* cis-2-Chloro-4-carboxymethylenebut-2-en-1,4-olide <=> 2-Chloromaleylacetate. cis-2-Chloro-4-carboxymethylenebut-2-en-1,4-olide + H2O <=> 2-Chloromaleylacetate (R05511, EC 3.1.1.45). Catalysed by carboxymethylenebutenolidase: Lcho_0092, Lcho_3586.
* 4-Chlorocatechol <=> 5-Chloro-2-hydroxymuconic semialdehyde. 4-Chlorocatechol + Oxygen <=> 5-Chloro-2-hydroxymuconic semialdehyde (R05406, EC 1.13.11.2). Catalysed by catechol 2,3-dioxygenase: Lcho_3356.
* 1-Carboxybiuret <=> Urea-1,3-dicarboxylate. 1-Carboxybiuret + H2O <=> Urea-1,3-dicarboxylate + Ammonia (R12333, EC 3.5.1.131). Catalysed by 1-carboxybiuret hydrolase: Lcho_3028.
* Biuret <=> Urea-1-carboxylate. Biuret + H2O <=> Urea-1-carboxylate + Ammonia (R05563, EC 3.5.1.84). Catalysed by biuret amidohydrolase: Lcho_3023.
* D-Arabitol <=> D-Xylulose. D-Arabitol + NAD+ <=> D-Xylulose + NADH + H+ (R05604, EC 1.1.1.11). Catalysed by D-arabinitol 4-dehydrogenase: Lcho_0134, Lcho_0894.
* D-Galactarate <=> 5-Dehydro-4-deoxy-D-glucarate. D-Galactarate <=> 5-Dehydro-4-deoxy-D-glucarate + H2O (R05608, EC 4.2.1.42). Catalysed by galactarate dehydratase: Lcho_2484.
* L-Allothreonine <=> Glycine. L-Allothreonine <=> Glycine + Acetaldehyde (R06171, EC 4.1.2.48). Catalysed by threonine aldolase: Lcho_1555.
* (R,R)-Tartaric acid <=> 2-Hydroxy-3-oxosuccinate. (R,R)-Tartaric acid + NAD+ <=> 2-Hydroxy-3-oxosuccinate + NADH + H+ (R06180, EC 1.1.1.93). Catalysed by tartrate dehydrogenase/decarboxylase / D-malate dehydrogenase: Lcho_2992, Lcho_3176.
* Anthracene <=> Anthracene-cis-1,2-dihydrodiol. Anthracene + Oxygen + NADH + H+ <=> Anthracene-cis-1,2-dihydrodiol + NAD+ (R07704, EC 1.14.12.12). Catalysed by naphthalene 1,2-dioxygenase ferredoxin component: Lcho_0795; naphthalene 1,2-dioxygenase ferredoxin reductase component: Lcho_0800.
* 4-Fluoromuconolactone <=> 2-Maleylacetate. 4-Fluoromuconolactone + H2O <=> 2-Maleylacetate + Hydrofluoric acid (R08121, EC 3.1.1.45). Catalysed by carboxymethylenebutenolidase: Lcho_0092, Lcho_3586.
* 1D-chiro-Inositol <=> 1-Keto-D-chiro-inositol. 1D-chiro-Inositol + NAD+ <=> 1-Keto-D-chiro-inositol + NADH + H+ (R09951, EC 1.1.1.369). Catalysed by myo-inositol 2-dehydrogenase / D-chiro-inositol 1-dehydrogenase: Lcho_0840, Lcho_2412, Lcho_3282, Lcho_3283.
* 1-Keto-D-chiro-inositol <=> 2,4,6/3,5-Pentahydroxycyclohexanone (R09952, EC 5.3.99.11). Catalysed by 2-keto-myo-inositol isomerase: Lcho_3284.
* Linamarin <=> Acetone cyanohydrin. Linamarin + H2O <=> Acetone cyanohydrin + beta-D-Glucose (R10040, EC 3.2.1.21). Catalysed by beta-glucosidase: Lcho_4330; beta-glucosidase: Lcho_4320.
* 2-Dehydro-3-deoxy-L-fuconate <=> 2,4-Diketo-3-deoxy-L-fuconate. 2-Dehydro-3-deoxy-L-fuconate + NAD+ <=> 2,4-Diketo-3-deoxy-L-fuconate + NADH + H+ (R10690, EC 1.1.1.434). Catalysed by 2-dehydro-3-deoxy-L-fuconate 4-dehydrogenase: Lcho_2455.
* (S)-2-Aminobutanoate <=> 2-Oxobutanoate. (S)-2-Aminobutanoate + 2-Oxoglutarate <=> 2-Oxobutanoate + L-Glutamate (R10991, EC 2.6.1.42). Catalysed by branched-chain amino acid aminotransferase: Lcho_1301.
* (S)-2-Aminobutanoate <=> gamma-L-Glutamyl-L-2-aminobutyrate. ATP + L-Glutamate + (S)-2-Aminobutanoate <=> ADP + Orthophosphate + gamma-L-Glutamyl-L-2-aminobutyrate (R10993, EC 6.3.2.2). Catalysed by glutamate---cysteine ligase: Lcho_1925, Lcho_3940.
* gamma-L-Glutamyl-L-2-aminobutyrate <=> Ophthalmate. ATP + gamma-L-Glutamyl-L-2-aminobutyrate + Glycine <=> ADP + Orthophosphate + Ophthalmate (R10994, EC 6.3.2.3). Catalysed by glutathione synthase: Lcho_3909.
* Isomaltose <=> D-Glucose. Isomaltose + H2O <=> alpha-D-Glucose + D-Glucose (R01718, EC 3.2.1.10). Catalysed by oligo-1,6-glucosidase: Lcho_3323.
* Oxamate <=> Oxalate. Oxamate + H2O <=> Oxalate + Ammonia (R11617, EC 3.5.1.126). Catalysed by oxamate amidohydrolase: Lcho_3809.
* Acyl-[acyl-carrier protein] <=> Acyl phosphate. Acyl-[acyl-carrier protein] + Orthophosphate <=> Acyl phosphate + Acyl-carrier protein (R12240, EC 2.3.1.274). Catalysed by phosphate acyltransferase: Lcho_0612.
* Daidzin <=> Daidzein. Daidzin + H2O <=> Daidzein + beta-D-Glucose (R13051, EC 3.2.1.21). Catalysed by beta-glucosidase: Lcho_4330; beta-glucosidase: Lcho_4320.
* Triuret <=> 1-Carboxybiuret. Triuret + H2O <=> 1-Carboxybiuret + Ammonia (R13636, EC 3.5.2.-). Catalysed by triuret hydrolase: Lcho_3021.
* Acyl-[acyl-carrier protein] + Malonyl-[acyl-carrier protein] <=> 3-Oxoacyl-[acyl-carrier protein] + CO2 + Acyl-carrier protein (R02768, EC 2.3.1.179). Catalysed by 3-oxoacyl-[acyl-carrier-protein] synthase II: Lcho_0607.

## Other genes on the map
* Lcho_2779: cytochrome c oxidase, cbb3-type, subunit I [K00404; EC 7.1.1.9]
* Lcho_2778: cytochrome c oxidase, cbb3-type, subunit II [K00405]
* Lcho_2776: cytochrome c oxidase, cbb3-type, subunit III [K00406]
* Lcho_4137: cytochrome c class I [K00406]
* Lcho_2777: Cbb3-type cytochrome oxidase component [K00407]
* Lcho_0930: ubiquinol-cytochrome c reductase, iron-sulfur subunit [K00411; EC 7.1.1.8]
* Lcho_3552: ubiquinol-cytochrome c reductase, iron-sulfur subunit [K00411; EC 7.1.1.8]
* Lcho_0931: Cytochrome b/b6 domain [K00412]
* Lcho_0932: cytochrome c1 [K00413]
* Lcho_0742: fatty acid desaturase [K00507; EC 1.14.19.1]
* Lcho_3532: ATP synthase F0, [K02108]
* Lcho_3530: ATP synthase F0, [K02109]
* Lcho_3531: ATP synthase F0, [K02110]
* Lcho_3528: ATP synthase F1, alpha subunit [K02111; EC 7.1.2.2, 7.2.2.1]
* Lcho_3526: ATP synthase F1, beta subunit [K02112; EC 7.1.2.2, 7.2.2.1]
* Lcho_3529: ATP synthase F1, delta subunit [K02113]
* Lcho_3525: ATP synthase F1, epsilon subunit [K02114]
* Lcho_3527: ATP synthase F1, gamma subunit [K02115]
* Lcho_3821: cytochrome c oxidase assembly protein CtaG/Cox11 [K02258]
* Lcho_0253: cytochrome c oxidase, subunit I [K02274; EC 7.1.1.9]
* Lcho_3819: cytochrome c oxidase, subunit I [K02274; EC 7.1.1.9]
* Lcho_0254: cytochrome c oxidase subunit II [K02275; EC 7.1.1.9]
* Lcho_3818: cytochrome c oxidase, subunit II [K02275; EC 7.1.1.9]
* Lcho_0251: cytochrome c oxidase subunit III [K02276; EC 7.1.1.9]
* Lcho_0252: cytochrome c oxidase subunit III [K02276; EC 7.1.1.9]
* Lcho_3823: cytochrome c oxidase subunit III [K02276; EC 7.1.1.9]
* Lcho_0250: conserved hypothetical protein [K02277; EC 7.1.1.9]
* Lcho_2224: RbsD or FucU transport [K02431; EC 5.1.3.29]
* Lcho_0968: lipopolysaccharide heptosyltransferase I [K02841; EC 2.4.99.23]
* Lcho_0976: glycosyl transferase family 9 [K02843; EC 2.4.99.24]
* Lcho_0516: Peptidoglycan glycosyltransferase [K03587; EC 3.4.16.4]
* Lcho_3982: monofunctional biosynthetic peptidoglycan transglycosylase [K03814; EC 2.4.99.28]
* Lcho_1335: Rieske (2Fe-2S) domain protein [K03862; EC 1.14.13.82]
* Lcho_1334: Phthalate 4,5-dioxygenase [K03863]
* Lcho_0176: penicillin-binding protein, 1A family [K05366; EC 2.4.99.28, 3.4.16.4]
* Lcho_3408: penicillin-binding protein, 1A family [K05366; EC 2.4.99.28, 3.4.16.4]
* Lcho_2472: penicillin-binding protein 1C [K05367; EC 2.4.99.28]
* Lcho_0501: penicillin-binding protein 2 [K05515; EC 3.4.16.4]
* Lcho_4237: Serine-type D-Ala-D-Ala carboxypeptidase [K07258; EC 3.4.16.4]
* Lcho_0369: D-alanyl-D-alanine carboxypeptidase/D-alanyl-D-alanine-endopeptidase [K07259; EC 3.4.16.4, 3.4.21.-]
* Lcho_1337: cytochrome c class I [K08738]
* Lcho_1488: cytochrome c class I [K08738]
* Lcho_1576: cytochrome c-551 precursor [K08738]
* Lcho_2364: Cache type 2 domain protein [K08738]
* Lcho_4116: cytochrome c class I [K08906]
* Lcho_1472: Sterol-binding domain protein [K24843]
* Lcho_0453: N-acylglucosamine 2-epimerase [K29027; EC 5.3.1.7]

## Modules complete in this genome
* Valine/isoleucine biosynthesis, pyruvate => valine / 2-oxobutanoate => isoleucine (M00019)
* Serine biosynthesis, glycerate-3P => serine (M00020)
* Cysteine biosynthesis, serine => cysteine (M00021)
* Shikimate pathway, phosphoenolpyruvate + erythrose-4P => chorismate (M00022)
* Tryptophan biosynthesis, chorismate => tryptophan (M00023)
* Phenylalanine biosynthesis, chorismate => phenylpyruvate => phenylalanine (M00024)
* Tyrosine biosynthesis, chorismate => HPP => tyrosine (M00025)
* Riboflavin biosynthesis, plants and bacteria, GTP => riboflavin/FMN/FAD (M00125)
* Tetrahydrofolate biosynthesis, GTP => THF (M00126)
* Histidine biosynthesis, PRPP => histidine (M00026)
* Ornithine biosynthesis, glutamate => ornithine (M00028)
* De novo purine biosynthesis, PRPP + glutamine => IMP (M00048)
* Adenine ribonucleotide biosynthesis, IMP => ADP,ATP (M00049)
* Guanine ribonucleotide biosynthesis, IMP => GDP,GTP (M00050)
* Pyrimidine ribonucleotide biosynthesis, UMP => UDP/UTP,CDP/CTP (M00052)
* Cytochrome c oxidase, cbb3-type (M00156)
* Deoxyribonucleotide biosynthesis, ADP/GDP/CDP/UDP => dATP/dGTP/dCTP/dUTP (M00053)
* beta-Oxidation, acyl-CoA synthesis (M00086)
* CMP-KDO biosynthesis, ribulose-5P => CMP-KDO (M00063)
* Tyrosine degradation, tyrosine => homogentisate (M00044)
* NADH:quinone oxidoreductase, prokaryotes (M00144)
* Succinate dehydrogenase, prokaryotes (M00149)
* Citrate cycle, first carbon oxidation, oxaloacetate => 2-oxoglutarate (M00010)
* Citrate cycle, second carbon oxidation, 2-oxoglutarate => oxaloacetate (M00011)
* Glyoxylate cycle (M00012)
* Glycolysis, core module involving three-carbon compounds (M00002)
* Gluconeogenesis, oxaloacetate => fructose-6P (M00003)
* PRPP biosynthesis, ribose-5P => PRPP (M00005)
* Glycolysis (Embden-Meyerhof pathway), glucose => pyruvate (M00001)
* NAD biosynthesis, aspartate => quinolinate => NAD (M00115)
* Glutathione biosynthesis, glutamate => glutathione (M00118)
* Pantothenate biosynthesis, valine/L-aspartate => pantothenate (M00119)
* Pentose phosphate pathway, non-oxidative phase, fructose-6P => ribose-5P (M00007)
* Citrate cycle (TCA cycle, Krebs cycle) (M00009)
* Proline biosynthesis, glutamate => proline (M00015)
* Lysine biosynthesis, succinyl-DAP pathway, aspartate => lysine (M00016)
* Threonine biosynthesis, aspartate => homoserine => threonine (M00018)
* Coenzyme A biosynthesis, pantothenate => CoA (M00120)
* Heme biosynthesis, plants and bacteria, glutamate => heme (M00121)
* Cobalamin biosynthesis, cobyrinate a,c-diamide => cobalamin (M00122)
* Biotin biosynthesis, pimeloyl-ACP/CoA => biotin (M00123)
* Denitrification, nitrate => nitrogen (M00529)
* Benzoate degradation, cyclohexanecarboxylic acid =>pimeloyl-CoA (M00540)
* Cytochrome bc1 complex respiratory unit (M00151)
* Cytochrome c oxidase, prokaryotes (M00155)
* Benzene degradation, benzene => catechol (M00548)
* UDP-Glc biosynthesis, Glc => UDP-Glc (M00549)
* Glycine cleavage system (M00621)
* Galactose degradation, Leloir pathway, galactose => alpha-D-glucose-1P (M00632)
* Assimilatory nitrate reduction, nitrate => ammonia (M00531)
* UDP-Gal biosynthesis, Gal => UDP-Gal (M00554)
* Dissimilatory nitrate reduction, nitrate => ammonia (M00530)
* Sulfur oxidation, SOX system, thiosulfate => sulfate (M00595)
* Isoleucine biosynthesis, threonine => 2-oxobutanoate => isoleucine (M00570)
* Catechol meta-cleavage, catechol => acetyl-CoA / 4-methylcatechol => propanoyl-CoA (M00569)
* F-type ATPase, prokaryotes and chloroplasts (M00157)
* Phosphate acetyltransferase-acetate kinase pathway, acetyl-CoA => acetate (M00579)
* Leucine biosynthesis, 2-oxoisovalerate => 2-oxoisocaproate (M00432)
* Fatty acid biosynthesis, initiation (M00082)
* Fatty acid biosynthesis, elongation (M00083)
* CAM (Crassulacean acid metabolism), dark (M00168)
* Pyruvate oxidation, pyruvate => acetyl-CoA (M00307)
* beta-Oxidation (M00087)
* Phosphatidylethanolamine (PE) biosynthesis, PA => PS => PE (M00093)
* Salicylate degradation, salicylate => gentisate (M00638)
* Reductive pentose phosphate cycle (Calvin cycle) (M00165)
* Nitrogen fixation, nitrogen => ammonia (M00175)
* Arginine biosynthesis, ornithine => arginine (M00844)
* Glycogen degradation, glycogen => glucose-6P (M00855)
* dTDP-L-Rha biosynthesis, Glc-1P => dTDP-L-Rha (M00793)
* Glycogen biosynthesis, glucose-1P => glycogen/starch (M00854)
* Lipoic acid biosynthesis, plants and bacteria, octanoyl-ACP => dihydrolipoyl-E2/H (M00881)
* Molybdenum cofactor biosynthesis, GTP => molybdenum cofactor (M00880)
* Pyrimidine deoxyribonucleotide biosynthesis, UDP => dTTP (M00938)
* Proline degradation, proline => glutamate (M00970)
* Guanine ribonucleotide degradation, GMP => Urate (M00959)
* UDP-GlcNAc biosynthesis, prokaryotes, Fru-6P => UDP-GlcNAc (M00909)
* Adenine ribonucleotide degradation, AMP => Urate (M00958)
* Thiamine salvage pathway, HMP/HET => TMP (M00899)
* UDP-MurNAc biosynthesis, Fru-6P => UDP-MurNAc (M00995)
* GDP-L-Fuc biosynthesis, GDP-Man => GDP-L-Fuc (M01016)
* UDP-GalNAcA biosynthesis, UDP-GlcNAc => UDP-GalNAcA (M01036)
* UDP-GlcA/GalA biosynthesis, UDP-Glc => UDP-GlcA => UDP-GalA (M00999)
* UDP-ManNAcA biosynthesis, UDP-GlcNAc => UDP-ManNAcA (M01014)
* UDP-MurNAc biosynthesis, anhMurNAc => UDP-MurNAc (M00996)
* Sulfide oxidation, sulfide => sulfur (M00985)
* GDP-Man biosynthesis, Fru-6P => GDP-Man (M01000)

## Related pathways
* Glycolysis / Gluconeogenesis; Citrate cycle (TCA cycle); Pentose phosphate pathway; Pentose and glucuronate interconversions; Fructose and mannose metabolism; Galactose metabolism; Ascorbate and aldarate metabolism; Fatty acid biosynthesis; Fatty acid degradation; Ubiquinone and other terpenoid-quinone biosynthesis; Oxidative phosphorylation; Arginine biosynthesis; Purine metabolism; Pyrimidine metabolism; Alanine, aspartate and glutamate metabolism; Glycine, serine and threonine metabolism; Monobactam biosynthesis; Cysteine and methionine metabolism; Valine, leucine and isoleucine degradation; Valine, leucine and isoleucine biosynthesis; Lysine biosynthesis; Lysine degradation; Arginine and proline metabolism; Carbapenem biosynthesis; Histidine metabolism; Tyrosine metabolism; Phenylalanine metabolism; Chlorocyclohexane and chlorobenzene degradation; Benzoate degradation; Fluorobenzoate degradation; Tryptophan metabolism; Phenylalanine, tyrosine and tryptophan biosynthesis; Novobiocin biosynthesis; beta-Alanine metabolism; Taurine and hypotaurine metabolism; Selenocompound metabolism; Cyanoamino acid metabolism; D-Amino acid metabolism; Glutathione metabolism; Starch and sucrose metabolism; Amino sugar and nucleotide sugar metabolism; Streptomycin biosynthesis; Polyketide sugar unit biosynthesis; Acarbose and validamycin biosynthesis; Lipopolysaccharide biosynthesis; O-Antigen nucleotide sugar biosynthesis; Exopolysaccharide biosynthesis; Peptidoglycan biosynthesis; Teichoic acid biosynthesis; Glycerolipid metabolism; Inositol phosphate metabolism; Glycerophospholipid metabolism; alpha-Linolenic acid metabolism; Sphingolipid metabolism; Pyruvate metabolism; Dioxin degradation; Xylene degradation; Toluene degradation; Polycyclic aromatic hydrocarbon degradation; Chloroalkane and chloroalkene degradation; Naphthalene degradation; Aminobenzoate degradation; Glyoxylate and dicarboxylate metabolism; Nitrotoluene degradation; Propanoate metabolism; Ethylbenzene degradation; Styrene degradation; Butanoate metabolism; C5-Branched dibasic acid metabolism; One carbon pool by folate; Methane metabolism; Thiamine metabolism; Riboflavin metabolism; Vitamin B6 metabolism; Nicotinate and nicotinamide metabolism; Pantothenate and CoA biosynthesis; Biotin metabolism; Lipoic acid metabolism; Folate biosynthesis; Atrazine degradation; Porphyrin metabolism; Terpenoid backbone biosynthesis; Carotenoid biosynthesis; Pinene, camphor and geraniol degradation; Nitrogen metabolism; Sulfur metabolism; Caprolactam degradation; Degradation of flavonoids; Biosynthesis of various plant secondary metabolites; Biosynthesis of unsaturated fatty acids
